One subsystem of Oscillatoria-nigro-viridis (paromita98/RECONSTRUCTION-OF-GENOME-SCALE-METABOLIC-MODEL), a genome-scale metabolic model of an organism or community that the file does not name: 27 reactions and 11 genes.

- NAD + L-Malate <=> H+ + NADH + Oxaloacetate in the cytosol. (S)-malate:NAD+ oxidoreductase (EC 1.1.1.37), encoded by NC_019729_1_5493174_5493995.
- H2O + Acetyl-CoA + Oxaloacetate => H+ + CoA + Citrate in the cytosol. acetyl-CoA:oxaloacetate C-acetyltransferase (thioester-hydrolysing) (EC 2.3.3.3, 2.3.3.16, 2.3.3.1, 4.1.3.7), encoded by NC_019729_1_2637468_2636383.
- Citrate <=> Isocitrate in the cytosol. citrate hydroxymutase (EC 4.2.1.3, 4.2.1.4), encoded by NC_019729_1_5505146_5507746.
- NADP + Isocitrate => CO2 + 2-Oxoglutarate + NADPH in the cytosol. Isocitrate:NADP+ oxidoreductase (decarboxylating) (EC 1.1.1.42), encoded by NC_019729_1_5228460_5229875.
- H+ + 2-Oxoglutarate => CO2 + 4-Oxobutanoate in the cytosol. 2-Oxoglutarate carboxy-lyase (EC 4.1.1.71), encoded by NC_019729_1_1106885_1108567 or NC_019729_1_151856_150222.
- H2O + NADP + 4-Oxobutanoate => 2 H+ + NADPH + Succinate in the cytosol. Succinate-semialdehyde:NADP+ oxidoreductase (EC 1.2.1.16), encoded by NC_019729_1_153372_151996 or NC_019729_1_3263747_3262245 or NC_019729_1_976207_977715.
- Succinate + Ubiquinone-8 => Fumarate + Ubiquinol-8 in the cytosol. fumarate reductase complex (i.e. FRD, involved in anaerobic respiration, repressed in aerobic respiration) (EC 1.3.5.1), encoded by NC_019729_1_870793_869066.
- L-Malate <=> H2O + Fumarate in the cytosol. (S)-malate hydro-lyase (fumarate-forming) (EC 4.2.1.2), encoded by NC_019729_1_2563492_2564862.
- Fumarate + Menaquinol 8 => Succinate + Menaquinone 8 in the cytosol. fumarate reductase (EC 1.3.5.1), no gene assigned.
- Succinate + Ubiquinone-6 => Fumarate + Ubiquinol-6 in the cytosol. Succinic dehydrogenase (EC 1.3.5.1), encoded by NC_019729_1_870793_869066.
- Fumarate + 2-Demethylmenaquinol 8 => Succinate + 2-Demethylmenaquinone 8 in the cytosol. fumarate reductase (EC 1.3.5.1), no gene assigned.
- Fumarate [cytosol] + mql7 [extracellular space] <=> Succinate [cytosol] + Menaquinone 7 [extracellular space]. succinate dehydrogenase (menaquinol 7:0 proton) (EC 1.3.5.1), no gene assigned.
- Fumarate [cytosol] + methymenaquinol 7 [extracellular space] => Succinate [cytosol] + methylmenaquinone 7 [extracellular space]. succinate dehydrogenase (methylmenaquinol 7: 0proton) (EC 1.3.5.1), no gene assigned.
- H+ + 2-Oxoglutarate + Isochorismate => CO2 + Pyruvate + SHCHC in the cytosol. menaquinone biosynthesis protein-related (EC 4.1.1.71), encoded by NC_019729_1_1106885_1108567 or NC_019729_1_151856_150222.
- NADP + Isocitrate <=> H+ + NADPH + Oxalosuccinate in the cytosol. Isocitrate:NADP+ oxidoreductase (decarboxylating) (EC 1.1.1.42), encoded by NC_019729_1_5228460_5229875.
- H+ + Oxalosuccinate => CO2 + 2-Oxoglutarate in the cytosol. oxalosuccinate carboxy-lyase (2-oxoglutarate-forming) (EC 1.1.1.42), encoded by NC_019729_1_5228460_5229875.
- NADP + D-threo-Isocitric acid <=> H+ + NADPH + Oxalosuccinate in the cytosol. Isocitrate:NADP+ oxidoreductase (EC 1.1.1.42), encoded by NC_019729_1_5228460_5229875.
- NADP + D-erythro-Isocitric acid <=> H+ + NADPH + Oxalosuccinate in the cytosol. Isocitrate:NADP+ oxidoreductase (EC 1.1.1.42), encoded by NC_019729_1_5228460_5229875.
- Isocitrate <=> H2O + cis-Aconitate in the cytosol. isocitrate hydro-lyase (cis-aconitate-forming) (EC 4.2.1.3, 4.2.1.4), encoded by NC_019729_1_5505146_5507746.
- Citrate <=> H2O + cis-Aconitate in the cytosol. citrate hydro-lyase (cis-aconitate-forming) (EC 4.2.1.3, 4.2.1.4), encoded by NC_019729_1_5505146_5507746.
- D-threo-Isocitric acid <=> H2O + cis-Aconitate in the cytosol. isocitrate hydro-lyase (cis-aconitate-forming) (EC 4.2.1.3, 4.2.1.4), encoded by NC_019729_1_5505146_5507746.
- D-erythro-Isocitric acid <=> H2O + cis-Aconitate in the cytosol. isocitrate hydro-lyase (cis-aconitate-forming) (EC 4.2.1.3, 4.2.1.4), encoded by NC_019729_1_5505146_5507746.
- Citrate <=> D-threo-Isocitric acid in the cytosol. citrate hydroxymutase (EC 4.2.1.3, 4.2.1.4), encoded by NC_019729_1_5505146_5507746.
- NADP + D-threo-Isocitric acid => CO2 + 2-Oxoglutarate + NADPH in the cytosol. Isocitrate:NADP+ oxidoreductase (decarboxylating) (EC 1.1.1.42), encoded by NC_019729_1_5228460_5229875.
- Citrate <=> D-erythro-Isocitric acid in the cytosol. citrate hydroxymutase (EC 4.2.1.3, 4.2.1.4), encoded by NC_019729_1_5505146_5507746.
- NADP + D-erythro-Isocitric acid => CO2 + 2-Oxoglutarate + NADPH in the cytosol. Isocitrate:NADP+ oxidoreductase (decarboxylating) (EC 1.1.1.42), encoded by NC_019729_1_5228460_5229875.
- CO2 + Succinatesemialdehyde-thiamindiphosphateanion => H+ + TPP + 2-Oxoglutarate in the cytosol. alpha-ketoglutarate decarboxylase (EC 4.1.1.71), encoded by NC_019729_1_1106885_1108567 or NC_019729_1_151856_150222.

Genes: NC_019729_1_5228460_5229875, NC_019729_1_1106885_1108567, NC_019729_1_151856_150222, NC_019729_1_5493174_5493995, NC_019729_1_2637468_2636383, NC_019729_1_153372_151996, NC_019729_1_3263747_3262245, NC_019729_1_976207_977715, NC_019729_1_2563492_2564862, NC_019729_1_5505146_5507746, NC_019729_1_870793_869066

Subsystem: TCA cycle IV (2-oxoglutarate decarboxylase)